Pyruvate metabolism - Lactobacillus johnsonii FI9785
KEGG pathway ljf00620
Organism: Lactobacillus johnsonii FI9785 (Prokaryotes > Bacteria > Bacilli > Lactobacillus)
Derived from the reference map by orthology, which does not show that the pathway is active here.
Class: Metabolism > Carbohydrate metabolism

## Phosphate acetyltransferase-acetate kinase pathway, acetyl-CoA => acetate (module M00579, complete in this genome)
Step 1: Acetyl-CoA <=> Acetyl phosphate. Acetyl-CoA + Orthophosphate <=> CoA + Acetyl phosphate (R00230, EC 2.3.1.8). Catalysed by phosphate acetyltransferase: pta (FI9785_1324).
Step 2: Acetyl phosphate <=> Acetate. ATP + Acetate <=> ADP + Acetyl phosphate (R00315, EC 2.7.2.1). Catalysed by acetate kinase: ackA (FI9785_1297), ackA (FI9785_502).

## Further reactions
  Phosphoenolpyruvate => Oxaloacetate. Orthophosphate + Oxaloacetate <=> H2O + Phosphoenolpyruvate + CO2 (R00345, EC 4.1.1.31). Catalysed by phosphoenolpyruvate carboxylase: ppc (FI9785_926).
  Phosphoenolpyruvate => Pyruvate. ATP + Pyruvate <=> ADP + Phosphoenolpyruvate (R00200, EC 2.7.1.40). Catalysed by pyruvate kinase: pyk (FI9785_1129).
  Pyruvate => Acetyl phosphate. Pyruvate + Orthophosphate + Oxygen <=> Acetyl phosphate + Hydrogen peroxide + CO2 (R00207, EC 1.2.3.3). Catalysed by pyruvate oxidase: pox (FI9785_1805).
  Acetyl phosphate => Acetate. Acetyl phosphate + H2O <=> Acetate + Orthophosphate (R00317, EC 3.6.1.7). Catalysed by acylphosphatase: acyP (FI9785_1422).
  Acetyl-CoA => Acetoacetyl-CoA. 2 Acetyl-CoA <=> CoA + Acetoacetyl-CoA (R00238, EC 2.3.1.9). Catalysed by acetyl-CoA C-acetyltransferase: mvaC (FI9785_1400).
  (R)-Lactate <=> Pyruvate. (R)-Lactate + NAD+ <=> Pyruvate + NADH + H+ (R00704, EC 1.1.1.28). Catalysed by D-lactate dehydrogenase: ldhD (FI9785_110).
  Oxaloacetate <=> Phosphoenolpyruvate. ATP + Oxaloacetate <=> ADP + Phosphoenolpyruvate + CO2 (R00341, EC 4.1.1.49). Catalysed by phosphoenolpyruvate carboxykinase (ATP): pckA (FI9785_216).
  Phosphoenolpyruvate => Pyruvate. Nucleoside triphosphate + Pyruvate <=> NDP + Phosphoenolpyruvate (R02320, EC 2.7.1.40). Catalysed by pyruvate kinase: pyk.
  (S)-Malate <=> Fumarate. (S)-Malate <=> Fumarate + H2O (R01082, EC 4.2.1.2). Catalysed by fumarate hydratase, class II: fumC (FI9785_861).
  (S)-Lactate <=> Pyruvate. (S)-Lactate + NAD+ <=> Pyruvate + NADH + H+ (R00703, EC 1.1.1.27). Catalysed by L-lactate dehydrogenase: hicD (FI9785_1528), ldh (FI9785_337), ldh (FI9785_863).
  Acetaldehyde <=> Acetyl-CoA. Acetaldehyde + CoA + NAD+ <=> Acetyl-CoA + NADH + H+ (R00228, EC 1.2.1.10). Catalysed by acetaldehyde dehydrogenase / alcohol dehydrogenase: adhE (FI9785_1548).
  Ethanol <=> Acetaldehyde. Ethanol + NAD+ <=> Acetaldehyde + NADH + H+ (R00754, EC 1.1.1.1). Catalysed by acetaldehyde dehydrogenase / alcohol dehydrogenase: adhE.

## Modules complete in this genome
  Phosphate acetyltransferase-acetate kinase pathway, acetyl-CoA => acetate (M00579)
